# Lysine biosynthesis - Enterobacter sp. SES19
KEGG pathway ente00300
Organism: Enterobacter sp. SES19 (Prokaryotes > Bacteria > Enterobacteria > Enterobacter)
Projected from a reference pathway through KEGG orthologs, so not all of it need apply to this organism.
Only part of this genome's gene assignments is listed here.
Class: Metabolism > Amino acid metabolism

Lysine biosynthesis, succinyl-DAP pathway, aspartate => lysine (module M00016, complete in this genome)
(1) L-Aspartate => 4-Phospho-L-aspartate. ATP + L-Aspartate <=> ADP + 4-Phospho-L-aspartate (R00480, EC 2.7.2.4). Catalysed by aspartate kinase: lysC (GXP72_01350); bifunctional aspartokinase / homoserine dehydrogenase 1: thrA (GXP72_03330).
(2) 4-Phospho-L-aspartate => L-Aspartate 4-semialdehyde. L-Aspartate 4-semialdehyde + Orthophosphate + NADP+ <=> 4-Phospho-L-aspartate + NADPH + H+ (R02291, EC 1.2.1.11). Catalysed by aspartate-semialdehyde dehydrogenase: asd (GXP72_21310).
(3) L-Aspartate 4-semialdehyde => (2S,4S)-4-Hydroxy-2,3,4,5-tetrahydrodipicolinate. Reaction R10147.
(4) (2S,4S)-4-Hydroxy-2,3,4,5-tetrahydrodipicolinate => 2,3,4,5-Tetrahydrodipicolinate. 2,3,4,5-Tetrahydrodipicolinate + NAD+ + H2O <=> (2S,4S)-4-Hydroxy-2,3,4,5-tetrahydrodipicolinate + NADH + H+ (R04198, EC 1.17.1.8). Catalysed by 4-hydroxy-tetrahydrodipicolinate reductase: dapB (GXP72_03435). Alternatively: 2,3,4,5-Tetrahydrodipicolinate + NADP+ + H2O <=> (2S,4S)-4-Hydroxy-2,3,4,5-tetrahydrodipicolinate + NADPH + H+ (R04199, EC 1.17.1.8). Catalysed by 4-hydroxy-tetrahydrodipicolinate reductase: dapB.
(5) 2,3,4,5-Tetrahydrodipicolinate => N-Succinyl-2-L-amino-6-oxoheptanedioate. Succinyl-CoA + 2,3,4,5-Tetrahydrodipicolinate + H2O <=> CoA + N-Succinyl-2-L-amino-6-oxoheptanedioate (R04365, EC 2.3.1.117). Catalysed by 2,3,4,5-tetrahydropyridine-2,6-dicarboxylate N-succinyltransferase: dapD (GXP72_04070).
(6) N-Succinyl-2-L-amino-6-oxoheptanedioate <=> N-Succinyl-LL-2,6-diaminoheptanedioate. N-Succinyl-LL-2,6-diaminoheptanedioate + 2-Oxoglutarate <=> N-Succinyl-2-L-amino-6-oxoheptanedioate + L-Glutamate (R04475, EC 2.6.1.17). Catalysed by acetylornithine/N-succinyldiaminopimelate aminotransferase: GXP72_21045.
(7) N-Succinyl-LL-2,6-diaminoheptanedioate => LL-2,6-Diaminoheptanedioate. N-Succinyl-LL-2,6-diaminoheptanedioate + H2O <=> Succinate + LL-2,6-Diaminoheptanedioate (R02734, EC 3.5.1.18). Catalysed by succinyl-diaminopimelate desuccinylase: dapE (GXP72_16785).
(8) LL-2,6-Diaminoheptanedioate <=> meso-2,6-Diaminoheptanedioate (R02735, EC 5.1.1.7). Catalysed by diaminopimelate epimerase: dapF (GXP72_21895).
(9) meso-2,6-Diaminoheptanedioate => L-Lysine. meso-2,6-Diaminoheptanedioate <=> L-Lysine + CO2 (R00451, EC 4.1.1.20). Catalysed by diaminopimelate decarboxylase: lysA (GXP72_18585).

Further reactions
meso-2,6-Diaminoheptanedioate => UDP-N-acetylmuramoyl-L-alanyl-gamma-D-glutamyl-meso-2,6-diaminopimelate. ATP + UDP-N-acetylmuramoyl-L-alanyl-D-glutamate + meso-2,6-Diaminoheptanedioate <=> ADP + Orthophosphate + UDP-N-acetylmuramoyl-L-alanyl-gamma-D-glutamyl-meso-2,6-diaminopimelate (R02788, EC 6.3.2.13). Catalysed by UDP-N-acetylmuramoyl-L-alanyl-D-glutamate--2,6-diaminopimelate ligase: murE (GXP72_03650).
UDP-N-acetylmuramoyl-L-alanyl-gamma-D-glutamyl-meso-2,6-diaminopimelate => UDP-N-acetylmuramoyl-L-alanyl-D-glutamyl-6-carboxy-L-lysyl-D-alanyl-D-alanine. ATP + UDP-N-acetylmuramoyl-L-alanyl-gamma-D-glutamyl-meso-2,6-diaminopimelate + D-Alanyl-D-alanine <=> ADP + Orthophosphate + UDP-N-acetylmuramoyl-L-alanyl-D-glutamyl-6-carboxy-L-lysyl-D-alanyl-D-alanine (R04617, EC 6.3.2.10). Catalysed by UDP-N-acetylmuramoyl-tripeptide--D-alanyl-D-alanine ligase: murF (GXP72_03655).
L-Homoserine <=> L-Aspartate 4-semialdehyde. L-Homoserine + NAD+ <=> L-Aspartate 4-semialdehyde + NADH + H+ (R01773, EC 1.1.1.3). Catalysed by bifunctional aspartokinase / homoserine dehydrogenase 1: thrA.
L-Homoserine <=> L-Aspartate 4-semialdehyde. L-Homoserine + NADP+ <=> L-Aspartate 4-semialdehyde + NADPH + H+ (R01775, EC 1.1.1.3). Catalysed by bifunctional aspartokinase / homoserine dehydrogenase 1: thrA.

Modules complete in this genome
Lysine biosynthesis, succinyl-DAP pathway, aspartate => lysine (M00016)
